774.13 (emmamglass/PATHGENN): Naphthalene degradation
Organism: Bartonella bacilliformis
5 reactions and 2 genes.
The model file names no subsystems; reactions are grouped by the subsystem or pathway that their identifiers have in BiGG, VMH, KEGG or MetaCyc, so a group may be only a fragment of its pathway.
Identifiers like bbk:BARBAKC583_0871 are KEGG genes, often of other species, which seem to stand in for this genome's matching genes.

1. Salicylate,Nadh:Oxygen Oxidoreductase (1-Hydroxylating,Decarboxylating) (rxn04748_c), EC 1.14.13.1
   m-Cresotic acid + NADH + O2 + 2 H+ → 4-Methylcatechol + H2O + NAD + CO2  (cytosol)
   Genes: bbk:BARBAKC583_0871

2. Salicylate,Nadh:Oxygen Oxidoreductase (1-Hydroxylating,Decarboxylating) (rxn04724_c), EC 1.14.13.1
   3-Methylsalicylate + NADH + O2 + 2 H+ → 3-Methylcatechol + H2O + NAD + CO2  (cytosol)
   Genes: bbk:BARBAKC583_0871

3. Salicylate,Nadh:Oxygen Oxidoreductase (1-Hydroxylating,Decarboxylating) (rxn04745_c), EC 1.14.13.1
   4-Hydroxymethylsalicylate + NADH + O2 + 2 H+ → 4-Hydroxymethylcatechol + H2O + NAD + CO2  (cytosol)
   Genes: bbk:BARBAKC583_0871

4. Alcohol:Nad+ Oxidoreductase (rxn31891_c), EC 1.1.1.1
   (2-Naphthyl)methanol + NAD ⇌ 2-Naphthaldehyde + NADH + H+  (cytosol)
   Genes: bqu:BQ05280

5. 1-Hydroxymethylnaphthalene:Nad+ Oxidoreductase (rxn04726_c), EC 1.1.1.1
   1-Naphthalenemethanol + NAD ⇌ 1-Naphthaldehyde + NADH + H+  (cytosol)
   Genes: bqu:BQ05280

Genes: bbk:BARBAKC583_0871, bqu:BQ05280